One subsystem of Path2Models BMID000000142599, a genome-scale metabolic model of Gluconacetobacter diazotrophicus (strain ATCC 49037 / DSM 5601 / PAl5): 33 reactions and 47 genes.
The model assigns no subsystems; reactions are grouped by the KEGG pathway of their KEGG reaction, so a group may be only a fragment of its pathway. Arrows are two-way because the pipeline did not curate directions.

reaction | equation | compartment | EC | gene rule | PMID
L-tyrosine:2-oxoglutarate aminotransferase | 2-oxoglutarate + L-tyrosine zwitterion <=> 3-(4-hydroxyphenyl)pyruvate + L-glutamate | intracellular | 2.6.1.1, 2.6.1.5, 2.6.1.57, 2.6.1.9 | GDIA_RS16275 [Gdia_3243] or GDIA_RS16280 [Gdia_3244] or hisC [Gdia_2345] | -
Prephenate:NAD+ oxidoreductase(decarboxylating) | prephenate + NAD(+) <=> NADH(2-) + CO(2) + 3-(4-hydroxyphenyl)pyruvate | intracellular | 1.3.1.12, 1.3.1.43, 1.3.1.52 | GDIA_RS06830 [Gdia_1369] or GDIA_RS09220 [Gdia_1832] or MetaCyc_GJPS_644_MONOMER or MetaCyc_GJPS_1653_MONOMER | -
Prephenate:NADP+ oxidoreductase(decarboxylating) | CO(2) + 3-(4-hydroxyphenyl)pyruvate + NADPH <=> NADP(+) + prephenate | intracellular | 1.3.1.13, 1.3.1.43 | GDIA_RS06830 [Gdia_1369] or GDIA_RS09220 [Gdia_1832] or MetaCyc_GJPS_644_MONOMER or MetaCyc_GJPS_1653_MONOMER | -
Shikimate:NADP+ 3-oxidoreductase | H(+) + NADPH + 3-Dehydroshikimate <=> NADP(+) + shikimate | intracellular | 1.1.1.25, 1.1.1.282 | aroE [Gdia_1772] or GDIA_RS17020 [Gdia_3384] or MetaCyc_GJPS_15_MONOMER or MetaCyc_GJPS_3013_MONOMER | -
L-arogenate:NADP+ oxidoreductase | CO(2) + NADPH + L-tyrosine zwitterion <=> NADP(+) + L-arogenate(1-) | intracellular | 1.3.1.43, 1.3.1.78, 1.3.1.79 | GDIA_RS09220 [Gdia_1832] | -
L-arogenate hydro-lyase (decarboxylating; L-phenylalanine-forming) | H(+) + L-arogenate(1-) <=> CO(2) + H2O + L-phenylalanine | intracellular | 4.2.1.51, 4.2.1.91 | GDIA_RS00530 [Gdia_0102] | -
1-(2-Carboxyphenylamino)-1-deoxy-D-ribulose-5-phosphate carboxy-lyase(cyclizing) | H(+) + 1-(2-carboxylatophenylamino)-1-deoxy-D-ribulose 5-phosphate(3-) <=> CO(2) + H2O + (1S,2R)-1-C-(indol-3-yl)glycerol 3-phosphate(2-) | intracellular | 4.1.1.48 | trpC [Gdia_0159] or MetaCyc_GJPS_1974_MONOMER | -
L-serine hydro-lyase [adding 1-C-(indol-3-yl)glycerol 3-phosphate; L-tryptophan and glyceraldehyde-3-phosphate-forming] | H2O + D-glyceraldehyde 3-phosphate + L-tryptophan zwitterion <=> L-serine + (1S,2R)-1-C-(indol-3-yl)glycerol 3-phosphate(2-) | intracellular | 4.2.1.20 | trpA [Gdia_1965] or trpB [Gdia_1966] or MetaCyc_GJPS_1277_MONOMER | -
(1S,2R)-1-C-(indol-3-yl)glycerol 3-phosphate D-glyceraldehyde-3-phosphate-lyase | indole + D-glyceraldehyde 3-phosphate <=> (1S,2R)-1-C-(indol-3-yl)glycerol 3-phosphate(2-) | intracellular | 4.1.2.8, 4.2.1.20 | trpA [Gdia_1965] or MetaCyc_GJPS_1276_MONOMER or MetaCyc_GJPS_1277_MONOMER | -
L-serine hydro-lyase (adding indole; L-tryptophan-forming) | H2O + L-tryptophan zwitterion <=> indole + L-serine | intracellular | 4.2.1.122, 4.2.1.20 | trpB [Gdia_1966] or trpA [Gdia_1965] or MetaCyc_GJPS_1277_MONOMER | -
prephenate hydro-lyase (decarboxylating; phenylpyruvate-forming) | H(+) + prephenate <=> CO(2) + H2O + keto-phenylpyruvate | intracellular | 1.3.1.12, 4.2.1.51, 4.2.1.91 | GDIA_RS00530 [Gdia_0102] or MetaCyc_GJPS_1914_MONOMER | -
L-arogenate:NAD+ oxidoreductase | NADH(2-) + CO(2) + L-tyrosine zwitterion <=> L-arogenate(1-) + NAD(+) | intracellular | 1.3.1.43, 1.3.1.79 | GDIA_RS09220 [Gdia_1832] | -
L-phenylalanine:NAD+ oxidoreductase (deaminating) | H2O + NAD(+) + L-phenylalanine <=> H(+) + NADH(2-) + NH4(+) + keto-phenylpyruvate | intracellular | 1.4.1.20, 1.4.1.9 | hisC [Gdia_2345] or GDIA_RS16275 [Gdia_3243] or GDIA_RS16280 [Gdia_3244] | -
shikimate:NAD+ 3-oxidoreductase | H(+) + NADH(2-) + 3-Dehydroshikimate <=> shikimate + NAD(+) | intracellular | 1.1.1.-, 1.1.1.25, 1.1.1.282 | aroE [Gdia_1772] or GDIA_RS17020 [Gdia_3384] | -
ATP:shikimate 3-phosphotransferase | H(+) + 3-phosphoshikimate + ADP <=> ATP + shikimate | intracellular | 2.7.1.71 | aroB [Gdia_0403] or MetaCyc_GJPS_300_MONOMER or MetaCyc_GJPS_3169_MONOMER or MetaCyc_GJPS_2223_MONOMER | -
Shikimate:pyrroloquinoline-quinone 3-oxidoreductase | 3-Dehydroshikimate + pyrroloquinoline quinol(3-) <=> pyrroloquinoline quinone + shikimate | intracellular | 1.1.5.8, 1.1.99.25 | aroE [Gdia_1772] or GDIA_RS17020 [Gdia_3384] | -
chorismate pyruvate-lyase (amino-accepting; anthranilate-forming) | H(+) + anthranilate + H2O + pyruvate <=> NH4(+) + chorismate(2-) | intracellular | 4.1.3.27 | trpE [Gdia_0156] or GDIA_RS00810 [Gdia_0157] | -
5-O-(1-Carboxyvinyl)-3-phosphoshikimate phosphate-lyase (chorismate-forming) | chorismate(2-) + phosphate <=> 5-O-(1-carboxylatovinyl)-3-phosphonatoshikimate | intracellular | 4.2.3.5 | aroC [Gdia_3132] or MetaCyc_GJPS_3289_MONOMER | -
Phosphoenolpyruvate:3-phosphoshikimate 5-O-(1-carboxyvinyl)-transferase | 3-phosphoshikimate + phosphoenolpyruvate <=> 5-O-(1-carboxylatovinyl)-3-phosphonatoshikimate + phosphate | intracellular | 2.5.1.19 | aroA [Gdia_2915] or MetaCyc_GJPS_3521_MONOMER | -
Chorismate pyruvate-lyase (amino-accepting) | H(+) + anthranilate + pyruvate + L-glutamate <=> chorismate(2-) + L-glutamine zwitterion | intracellular | 4.1.3.27 | trpE [Gdia_0156] or GDIA_RS00810 [Gdia_0157] or MetaCyc_GJPS_1971_MONOMER | -
Chorismate pyruvatemutase | chorismate(2-) <=> prephenate | intracellular | 5.4.99.5 | GDIA_RS00310 [Gdia_0060] or MetaCyc_GJPS_1866_MONOMER | -
L-Phenylalanine:oxygen oxidoreductase (deaminating) | H2O + dioxygen + L-phenylalanine <=> NH4(+) + keto-phenylpyruvate + hydrogen peroxide | intracellular | 1.4.3.2 | hisC [Gdia_2345] or GDIA_RS16275 [Gdia_3243] or GDIA_RS16280 [Gdia_3244] | -
L-Tyrosine:oxygen oxidoreductase (deaminating) | H(+) + H2O + dioxygen + L-tyrosine zwitterion <=> H(+) + NH4(+) + 3-(4-hydroxyphenyl)pyruvate + hydrogen peroxide | intracellular | 1.4.3.2 | hisC [Gdia_2345] or GDIA_RS16275 [Gdia_3243] or GDIA_RS16280 [Gdia_3244] | -
L-tyrosine:pyruvate aminotransferase | pyruvate + L-tyrosine zwitterion <=> 3-(4-hydroxyphenyl)pyruvate + L-alanine zwitterion | intracellular | 2.6.1.58 | hisC [Gdia_2345] or GDIA_RS16275 [Gdia_3243] or GDIA_RS16280 [Gdia_3244] | -
L-phenylalanine:pyruvate aminotransferase | pyruvate + L-phenylalanine <=> keto-phenylpyruvate + L-alanine zwitterion | intracellular | 2.6.1.58 | hisC [Gdia_2345] or GDIA_RS16275 [Gdia_3243] or GDIA_RS16280 [Gdia_3244] | -
L-Phenylalanine:2-oxoglutarate aminotransferase | 2-oxoglutarate + L-phenylalanine <=> keto-phenylpyruvate + L-glutamate | intracellular | 2.6.1.1, 2.6.1.24, 2.6.1.42, 2.6.1.5, 2.6.1.57, 2.6.1.58, 2.6.1.60, 2.6.1.7, 2.6.1.9 | hisC [Gdia_2345] or GDIA_RS16275 [Gdia_3243] or GDIA_RS16280 [Gdia_3244] or MetaCyc_GJPS_615_MONOMER or MetaCyc_GJPS_3007_MONOMER or MetaCyc_GJPS_3179_MONOMER or MetaCyc_GJPS_3180_MONOMER | -
Phosphoenolpyruvate:D-erythrose-4-phosphate C-(1-carboxyvinyl)transferase (phosphate hydrolysing, 2-carboxy-2-oxoethyl-forming) | H2O + D-erythrose 4-phosphate(2-) + phosphoenolpyruvate <=> 7-phospho-2-dehydro-3-deoxy-D-arabino-heptonate + phosphate | intracellular | 2.5.1.54, 4.1.2.15 | GDIA_RS02185 [Gdia_0432] or MetaCyc_GJPS_2252_MONOMER | -
2-Dehydro-3-deoxy-D-arabino-heptonate 7-phosphate phosphate-lyase (cyclyzing) | (-)-3-dehydroquinate + phosphate <=> 7-phospho-2-dehydro-3-deoxy-D-arabino-heptonate | intracellular | 4.2.3.4, 4.6.1.3 | aroB [Gdia_0403] or MetaCyc_GJPS_2223_MONOMER | -
N-(5-Phospho-D-ribosyl)anthranilate:pyrophosphate phosphoribosyl-transferase | anthranilate + 5-phosphoribosyl diphosphate <=> diphosphate(3-) + N-(5-phosphonato-beta-D-ribosyl)anthranilate | intracellular | 2.4.2.18 | trpD [Gdia_0158] or MetaCyc_GJPS_1973_MONOMER | -
N-(5-Phospho-beta-D-ribosyl)anthranilate ketol-isomerase | N-(5-phosphonato-beta-D-ribosyl)anthranilate <=> 1-(2-carboxylatophenylamino)-1-deoxy-D-ribulose 5-phosphate(3-) | intracellular | 5.3.1.24 | GDIA_RS10255 [Gdia_2035] or MetaCyc_GJPS_1351_MONOMER | -
3-Dehydroquinate hydro-lyase | H2O + 3-Dehydroshikimate <=> (-)-3-dehydroquinate | intracellular | 4.2.1.10 | aroD [Gdia_1391] or aroQ [Gdia_2054] or MetaCyc_GJPS_620_MONOMER or MetaCyc_GJPS_1372_MONOMER | -
2-oxopropanal:D-fructose 1,6-bisphosphate glycerone-phosphotransferase | methylglyoxal + D-fructofuranose 1,6-bisphosphate(4-) <=> 1-deoxy-D-threo-hexo-2,5-diulose 6-phosphate + D-glyceraldehyde 3-phosphate | intracellular | 2.2.1.11 | MetaCyc_GJPS_497_MONOMER | -
3-dehydroshikimate hydro-lyase | 3-Dehydroshikimate <=> H2O + 3,4-dihydroxybenzoate | intracellular | 4.2.1.118 | - | -

Subsystem: Phenylalanine, tyrosine and tryptophan biosynthesis